Nicotinate and nicotinamide metabolism in Roseobacter litoralis Och 149
Subsystem of KBase model GCF_000154785.2, a genome-scale metabolic model of Roseobacter litoralis Och 149. It holds 15 reactions and 12 genes.
The model file names no subsystems; reactions are grouped by the subsystem or pathway that their identifiers have in BiGG, VMH, KEGG or MetaCyc, so a group may be only a fragment of its pathway.

1. Nicotinamide ribonucleotide phosphohydrolase, EC 3.1.3.5
   H2O + Nicotinamide ribonucleotide => Phosphate + N-Ribosylnicotinamide  (cytosol)
   Genes: RLO149_RS02360

2. N-Ribosylnicotinamide:orthophosphate ribosyltransferase, EC 2.4.2.1
   Phosphate + N-Ribosylnicotinamide <=> H+ + Nicotinamide + Ribose 1-phosphate  (cytosol)
   Genes: RLO149_RS14950

3. Nicotinamide amidohydrolase, EC 3.5.1.19, 3.5.1.4
   H2O + Nicotinamide => NH3 + Niacin  (cytosol)
   Genes: RLO149_RS17980 and RLO149_RS15590

4. Nicotinate D-ribonucleoside:orthophosphate ribosyltransferase, EC 2.4.2.1
   Phosphate + Nicotinate D-ribonucleoside <=> H+ + Niacin + Ribose 1-phosphate  (cytosol)
   Genes: RLO149_RS14950

5. Nicotinate D-ribonucleotide:diphosphate phosphoribosyltransferase, EC 2.4.2.11
   PPi + Nicotinate ribonucleotide <=> PRPP + Niacin  (cytosol)
   Genes: RLO149_RS17975

6. Nicotinate-nucleotide:pyrophosphate phosphoribosyltransferase (carboxylating), EC 2.4.2.19
   H+ + PRPP + Quinolinate => CO2 + PPi + Nicotinate ribonucleotide  (cytosol)
   Genes: RLO149_RS15440

7. Nicotinate D-ribonucleotide phosphohydrolase, EC 3.1.3.5
   H2O + Nicotinate ribonucleotide => Phosphate + Nicotinate D-ribonucleoside  (cytosol)
   Genes: RLO149_RS02360

8. ATP:nicotinamide-nucleotide adenylyltransferase, EC 2.7.7.1, 2.7.7.18
   ATP + Nicotinate ribonucleotide <=> PPi + Deamido-NAD  (cytosol)
   Genes: RLO149_RS17210

9. Deamido-NAD+:L-glutamine amido-ligase (AMP-forming), EC 6.3.5.1
   H2O + ATP + L-Glutamine + Deamido-NAD => NAD + PPi + AMP + L-Glutamate + 2 H+  (cytosol)
   Genes: RLO149_RS17330

10. deamido-NAD+:ammonia ligase (AMP-forming), EC 6.3.1.5, 6.3.5.1
   ATP + NH3 + Deamido-NAD => NAD + PPi + AMP + 2 H+  (cytosol)
   Genes: RLO149_RS17330

11. L-aspartate:NAD+ oxidoreductase (deaminating), EC 1.4.1.21
   NAD + L-Aspartate => NADH + 2 H+ + Iminoaspartate  (cytosol)
   Genes: RLO149_RS04030

12. glycerone phosphate:iminosuccinate alkyltransferase (cyclizing), EC 2.5.1.72
   Glycerone-phosphate + Iminoaspartate => 2 H2O + Phosphate + Quinolinate  (cytosol)

13. NADPH:NAD+ oxidoreductase (B-specific), EC 1.6.1.1, 1.6.1.2, 1.6.1.3
   NAD + NADPH <=> NADH + NADP  (cytosol)
   Genes: RLO149_RS12335 or RLO149_RS12330

14. L-aspartate:NADP+ oxidoreductase (deaminating), EC 1.4.1.21
   NADP + L-Aspartate => NADPH + 2 H+ + Iminoaspartate  (cytosol)
   Genes: RLO149_RS04030

15. ATP:NAD+ 2'-phosphotransferase, EC 2.7.1.23
   ATP + NAD <=> NADP + ADP + H+  (cytosol)
   Genes: RLO149_RS02205

Genes: RLO149_RS02360, RLO149_RS17330, RLO149_RS04030, RLO149_RS15440, RLO149_RS17980, RLO149_RS15590, RLO149_RS17210, RLO149_RS14950, RLO149_RS12335, RLO149_RS12330, RLO149_RS17975, RLO149_RS02205